Biosynthesis of unsaturated fatty acids in an organism or community that the file does not name
Subsystem of model_Cparapsilosis_Clean (Jeong-Ih-Shin/polymicrobial-otitis-gem), a genome-scale metabolic model of an organism or community that the file does not name. It holds 28 reactions and 22 genes.

1. Linoleoyl-CoA + 2 Ferrocytochrome b5 + Oxygen + 2 H+ <=> (9Z,12Z,15Z)-Octadecatrienoyl-CoA + 2 Ferricytochrome b5 + 2 H2O (R12205__mito)
   C00007_Oxygen + 2 C00080_H+ + 2 C00999_Ferrocytochrome b5 + C02050_Linoleoyl-CoA <=> 2 C00001 + 2 C00996_Ferricytochrome b5 + C16162_(9Z,12Z,15Z)-Octadecatrienoyl-CoA  (mitochondria)
   Genes: CPAR2_801860

2. Linoleoyl-CoA + 2 Ferrocytochrome b5 + Oxygen + 2 H+ <=> (9Z,12Z,15Z)-Octadecatrienoyl-CoA + 2 Ferricytochrome b5 + 2 H2O (R12205__pero)
   C00007_Oxygen + 2 C00999_Ferrocytochrome b5 + C02050_Linoleoyl-CoA + 2 C00080_H+ <=> 2 C00996_Ferricytochrome b5 + 2 C00001 + C16162_(9Z,12Z,15Z)-Octadecatrienoyl-CoA  (peroxisome)
   Genes: CPAR2_801860

3. Palmitoyl-CoA + H2O <=> CoA + Hexadecanoic acid (R01274__pero), EC 3.1.2.2
   C00154_Palmitoyl-CoA + C00001 <=> C00249_Hexadecanoic acid + C00010_CoA  (peroxisome)
   Genes: CPAR2_209830

4. Stearoyl-CoA + H2O <=> CoA + Octadecanoic acid (R08174__pero), EC 3.1.2.2
   C00001 + C00412_Stearoyl-CoA <=> C01530_Octadecanoic acid + C00010_CoA  (peroxisome)
   Genes: CPAR2_209830

5. (5Z,8Z,11Z,14Z,17Z)-Icosapentaenoyl-CoA + H2O <=> CoA + (5Z,8Z,11Z,14Z,17Z)-Icosapentaenoic acid (R08179__pero), EC 3.1.2.2
   C00001 + C16165_(5Z,8Z,11Z,14Z,17Z)-Icosapentaenoyl-CoA <=> C06428_(5Z,8Z,11Z,14Z,17Z)-Icosapentaenoic acid + C00010_CoA  (peroxisome)
   Genes: CPAR2_209830

6. Linoleoyl-CoA + H2O <=> CoA + Linoleate (R08177__pero), EC 3.1.2.2
   C00001 + C02050_Linoleoyl-CoA <=> C01595_Linoleate + C00010_CoA  (peroxisome)
   Genes: CPAR2_209830

7. Eicosanoyl-CoA + H2O <=> CoA + Icosanoic acid (R08175__pero), EC 3.1.2.2
   C00001 + C02041_Eicosanoyl-CoA <=> C06425_Icosanoic acid + C00010_CoA  (peroxisome)
   Genes: CPAR2_209830

8. (9Z,12Z,15Z)-Octadecatrienoyl-CoA + H2O <=> CoA + (9Z,12Z,15Z)-Octadecatrienoic acid (R08178__pero), EC 3.1.2.2
   C00001 + C16162_(9Z,12Z,15Z)-Octadecatrienoyl-CoA <=> C06427_(9Z,12Z,15Z)-Octadecatrienoic acid + C00010_CoA  (peroxisome)
   Genes: CPAR2_209830

9. Oleoyl-CoA + H2O <=> CoA + (9Z)-Octadecenoic acid (R08176__pero), EC 3.1.2.2
   C00510_Oleoyl-CoA + C00001 <=> C00712_(9Z)-Octadecenoic acid + C00010_CoA  (peroxisome)
   Genes: CPAR2_209830

10. gamma-Linolenoyl-CoA + H2O <=> CoA + (6Z,9Z,12Z)-Octadecatrienoic acid (R08181__pero), EC 3.1.2.2
   C00001 + C03035_gamma-Linolenoyl-CoA <=> C06426_(6Z,9Z,12Z)-Octadecatrienoic acid + C00010_CoA  (peroxisome)
   Genes: CPAR2_209830

11. Arachidonyl-CoA + H2O <=> CoA + Arachidonate (R08183__pero), EC 3.1.2.2
   C02249_Arachidonyl-CoA + C00001 <=> C00219_Arachidonate + C00010_CoA  (peroxisome)
   Genes: CPAR2_209830

12. (4Z,7Z,10Z,13Z,16Z,19Z)-Docosahexaenoyl-CoA + H2O <=> CoA + (4Z,7Z,10Z,13Z,16Z,19Z)-Docosahexaenoic acid (R08180__pero), EC 3.1.2.2
   C00001 + C16169_(4Z,7Z,10Z,13Z,16Z,19Z)-Docosahexaenoyl-CoA <=> C06429_(4Z,7Z,10Z,13Z,16Z,19Z)-Docosahexaenoic acid + C00010_CoA  (peroxisome)
   Genes: CPAR2_209830

13. 8,11,14-Eicosatrienoyl-CoA + H2O <=> CoA + Dihomo-gamma-linolenate (R08182__pero), EC 3.1.2.2
   C03595_8,11,14-Eicosatrienoyl-CoA + C00001 <=> C03242_Dihomo-gamma-linolenate + C00010_CoA  (peroxisome)
   Genes: CPAR2_209830

14. Palmitoyl-CoA + 2 Ferrocytochrome b5 + Oxygen + 2 H+ <=> Palmitoleoyl-CoA + 2 Ferricytochrome b5 + 2 H2O (R12173__cyto), EC 1.14.19.1
   C00007_Oxygen + 2 C00080_H+ + C00154_Palmitoyl-CoA + 2 C00999_Ferrocytochrome b5 <=> C21072_Palmitoleoyl-CoA + 2 C00996_Ferricytochrome b5 + 2 C00001  (cytoplasmic)
   Genes: CPAR2_406570 or CPAR2_206900

15. Palmitoyl-CoA + H2O <=> CoA + Hexadecanoic acid (R01274__cyto), EC 3.1.2.22
   C00154_Palmitoyl-CoA + C00001 <=> C00010_CoA + C00249_Hexadecanoic acid  (cytoplasmic)
   Genes: CPAR2_104150

16. (4Z,7Z,10Z,13Z,16Z)-Docosapentaenoyl-CoA + Acetyl-CoA <=> CoA + (6Z,9Z,12Z,15Z,18Z)-3-Oxotetracosapentaenoyl-CoA (R07953__cyto), EC 2.3.1.176, 2.3.1.16
   C00024_Acetyl-CoA + C16173_(4Z,7Z,10Z,13Z,16Z)-Docosapentaenoyl-CoA <=> C00010_CoA + C16389_(6Z,9Z,12Z,15Z,18Z)-3-Oxotetracosapentaenoyl-CoA  (cytoplasmic)
   Genes: CPAR2_212970 or CPAR2_800020 or CPAR2_503690

17. Malonyl-CoA + Palmitoyl-CoA <=> 3-Oxostearoyl-CoA + CoA + CO2 (R07758__cyto), EC 2.3.1.199
   C00154_Palmitoyl-CoA + C00083_Malonyl-CoA <=> C00010_CoA + C16216_3-Oxostearoyl-CoA + C00011  (cytoplasmic)
   Genes: CPAR2_201340 or CPAR2_807310 or CPAR2_211750

18. (4Z,7Z,10Z,13Z,16Z,19Z)-Docosahexaenoyl-CoA + Acetyl-CoA <=> CoA + (6Z,9Z,12Z,15Z,18Z,21Z)-3-Oxotetracosahexaenoyl-CoA (R07937__cyto), EC 2.3.1.176, 2.3.1.16
   C00024_Acetyl-CoA + C16169_(4Z,7Z,10Z,13Z,16Z,19Z)-Docosahexaenoyl-CoA <=> C00010_CoA + C16376_(6Z,9Z,12Z,15Z,18Z,21Z)-3-Oxotetracosahexaenoyl-CoA  (cytoplasmic)
   Genes: CPAR2_503690 or CPAR2_800020 or CPAR2_212970

19. 3-Oxostearoyl-CoA + NADPH + H+ <=> 3-Hydroxyoctadecanoyl-CoA + NADP+ (R07759__cyto), EC 1.1.1.330
   C00005_NADPH + C16216_3-Oxostearoyl-CoA + C00080_H+ <=> C16217_3-Hydroxyoctadecanoyl-CoA + C00006_NADP+  (cytoplasmic)
   Genes: CPAR2_205030

20. (2E)-Octadecenoyl-CoA + NADPH + H+ <=> Stearoyl-CoA + NADP+ (R07761__cyto), EC 1.3.1.93
   C00005_NADPH + C16218_(2E)-Octadecenoyl-CoA + C00080_H+ <=> C00412_Stearoyl-CoA + C00006_NADP+  (cytoplasmic)
   Genes: CPAR2_110100

21. Stearoyl-CoA + 2 Ferrocytochrome b5 + Oxygen + 2 H+ <=> Oleoyl-CoA + 2 Ferricytochrome b5 + 2 H2O (R02222__cyto), EC 1.14.19.1
   C00412_Stearoyl-CoA + C00007_Oxygen + 2 C00080_H+ + 2 C00999_Ferrocytochrome b5 <=> 2 C00996_Ferricytochrome b5 + C00510_Oleoyl-CoA + 2 C00001  (cytoplasmic)
   Genes: CPAR2_206900 or CPAR2_406570

22. (3R,6Z,9Z,12Z,15Z,18Z)-3-Hydroxytetracosapentaenoyl-CoA <=> (2E,6Z,9Z,12Z,15Z,18Z)-Tetracosahexaenoyl-CoA + H2O (R07951__cyto), EC 4.2.1.119
   C16388_(3R,6Z,9Z,12Z,15Z,18Z)-3-Hydroxytetracosapentaenoyl-CoA <=> C16387_(2E,6Z,9Z,12Z,15Z,18Z)-Tetracosahexaenoyl-CoA + C00001  (cytoplasmic)
   Genes: CPAR2_503040

23. 3-Hydroxyoctadecanoyl-CoA <=> (2E)-Octadecenoyl-CoA + H2O (R07760__cyto), EC 4.2.1.134
   C16217_3-Hydroxyoctadecanoyl-CoA <=> C16218_(2E)-Octadecenoyl-CoA + C00001  (cytoplasmic)
   Genes: CPAR2_704270 or CPAR2_704290 or CPAR2_203400

24. Linoleoyl-CoA + 2 Ferrocytochrome b5 + Oxygen + 2 H+ <=> (9Z,12Z,15Z)-Octadecatrienoyl-CoA + 2 Ferricytochrome b5 + 2 H2O (R12205__cyto)
   C00007_Oxygen + C02050_Linoleoyl-CoA + 2 C00080_H+ + 2 C00999_Ferrocytochrome b5 <=> C16162_(9Z,12Z,15Z)-Octadecatrienoyl-CoA + 2 C00996_Ferricytochrome b5 + 2 C00001  (cytoplasmic)
   Genes: CPAR2_801860

25. Oleoyl-CoA + 2 Ferrocytochrome b5 + Oxygen + 2 H+ <=> Linoleoyl-CoA + 2 Ferricytochrome b5 + 2 H2O (R11043__cyto), EC 1.14.19.6
   C00007_Oxygen + 2 C00080_H+ + C00510_Oleoyl-CoA + 2 C00999_Ferrocytochrome b5 <=> 2 C00996_Ferricytochrome b5 + C02050_Linoleoyl-CoA + 2 C00001  (cytoplasmic)
   Genes: CPAR2_603730

26. (3R,6Z,9Z,12Z,15Z,18Z,21Z)-3-Hydroxytetracosahexaenoyl-CoA <=> (2E,6Z,9Z,12Z,15Z,18Z,21Z)-Tetracosaheptaenoyl-CoA + H2O (R07935__cyto)
   C16375_(3R,6Z,9Z,12Z,15Z,18Z,21Z)-3-Hydroxytetracosahexaenoyl-CoA <=> C16374_(2E,6Z,9Z,12Z,15Z,18Z,21Z)-Tetracosaheptaenoyl-CoA + C00001  (cytoplasmic)

27. (6Z,9Z,12Z,15Z,18Z,21Z)-Tetracosahexaenoyl-CoA + Oxygen <=> (2E,6Z,9Z,12Z,15Z,18Z,21Z)-Tetracosaheptaenoyl-CoA + Hydrogen peroxide (R07934__cyto), EC 1.3.3.6
   C00007_Oxygen + C16168_(6Z,9Z,12Z,15Z,18Z,21Z)-Tetracosahexaenoyl-CoA <=> C00027_Hydrogen peroxide + C16374_(2E,6Z,9Z,12Z,15Z,18Z,21Z)-Tetracosaheptaenoyl-CoA  (cytoplasmic)
   Genes: CPAR2_807720 or CPAR2_807700 or CPAR2_807710 or CPAR2_807600

28. (6Z,9Z,12Z,15Z,18Z)-Tetracosapentaenoyl-CoA + Oxygen <=> (2E,6Z,9Z,12Z,15Z,18Z)-Tetracosahexaenoyl-CoA + Hydrogen peroxide (R07950__cyto)
   C00007_Oxygen + C16172_(6Z,9Z,12Z,15Z,18Z)-Tetracosapentaenoyl-CoA <=> C00027_Hydrogen peroxide + C16387_(2E,6Z,9Z,12Z,15Z,18Z)-Tetracosahexaenoyl-CoA  (cytoplasmic)